Inositol phosphate metabolism in Bifidobacterium bifidum PRL2010
Subsystem of AGORA 1.03 Bifidobacterium bifidum PRL2010, a genome-scale metabolic model of Bifidobacterium bifidum PRL2010. It holds 3 reactions and 1 gene.

- H2O + 1D-myo-inositol 1-phosphate(2-) → myo-inositol + phosphate in the cytosol. Myo-Inositol 1-Phosphatase (EC 3.1.3.25), encoded by 702459.6.peg.671.
- H2O + 1D-myo-inositol 3-phosphate(2-) → myo-inositol + phosphate in the cytosol. Myo-Inositol 3-Phosphatase (EC 3.1.3.25), encoded by 702459.6.peg.671.
- H2O + 1D-myo-inositol 4-phosphate(2-) → myo-inositol + phosphate in the cytosol. Myo-Inositol 4-Phosphatase (EC 3.1.3.25), encoded by 702459.6.peg.671.